One subsystem of Lactobacillus crispatus strain VMC6 (Tjmoutinho/Lactobacillus), a genome-scale metabolic model of Lactobacillus crispatus: 97 reactions and 74 genes.
The model file names no subsystems; reactions are grouped by the subsystem or pathway that their identifiers have in BiGG, VMH, KEGG or MetaCyc, so a group may be only a fragment of its pathway.

1. hydrogenase (ubiquinone-8: 2 protons), EC 1.18.99.1
   2 H+ [cytosol] + H2 [cytosol] + Ubiquinone-8 [cytosol] -> 2 H+ [extracellular] + Ubiquinol-8 [cytosol]
   Genes: 47770_._30_._peg_._2457

2. L-methionine R-oxide transport via ABC system
   H2O [cytosol] + ATP [cytosol] + L-methionine R-oxide [extracellular] -> ADP [cytosol] + Phosphate [cytosol] + H+ [cytosol] + L-methionine R-oxide [cytosol]
   Genes: (47770_._30_._peg_._2152 or 47770_._30_._peg_._325) and 47770_._30_._peg_._2154

3. Lead (Pb+2) ABC transporter
   H2O [cytosol] + ATP [cytosol] + Pb [cytosol] -> ADP [cytosol] + Phosphate [cytosol] + H+ [cytosol] + Pb [extracellular]
   Genes: 47770_._30_._peg_._2103 or 47770_._30_._peg_._2253

4. glycine transport in/out via proton symport, EC 2.A.3.1.-
   Glycine [extracellular] + H+ [extracellular] <-> Glycine [cytosol] + H+ [cytosol]
   Genes: 47770_._30_._peg_._1182 or 47770_._30_._peg_._1973

5. oligopeptide-transporting ATPase, EC 3.6.3.23, 3.A.1.5.-
   H2O [cytosol] + ATP [cytosol] + L-alanylglycine [extracellular] -> ADP [cytosol] + Phosphate [cytosol] + H+ [cytosol] + L-alanylglycine [cytosol]
   Genes: (47770_._30_._peg_._2570 or 47770_._30_._peg_._55) or (47770_._30_._peg_._2572 or 47770_._30_._peg_._57) or (47770_._30_._peg_._2571 or 47770_._30_._peg_._54) or (47770_._30_._peg_._1439 or 47770_._30_._peg_._1869 or 47770_._30_._peg_._1870 or 47770_._30_._peg_._1905 or 47770_._30_._peg_._2575 or 47770_._30_._peg_._2576 or 47770_._30_._peg_._329 or 47770_._30_._peg_._474 or 47770_._30_._peg_._551 or 47770_._30_._peg_._58 or 47770_._30_._peg_._914 or 47770_._30_._peg_._915 or 47770_._30_._peg_._947 or 47770_._30_._peg_._948 or 47770_._30_._peg_._975)

6. Dipeptide transport via ABC system (ala-thr), EC 3.A.1.5.-
   H2O [cytosol] + ATP [cytosol] + ala-L-Thr-L [extracellular] -> ADP [cytosol] + Phosphate [cytosol] + H+ [cytosol] + ala-L-Thr-L [cytosol]
   Genes: (47770_._30_._peg_._2570 or 47770_._30_._peg_._55) or (47770_._30_._peg_._2572 or 47770_._30_._peg_._57) or (47770_._30_._peg_._2571 or 47770_._30_._peg_._54) or (47770_._30_._peg_._1439 or 47770_._30_._peg_._1869 or 47770_._30_._peg_._1870 or 47770_._30_._peg_._1905 or 47770_._30_._peg_._2575 or 47770_._30_._peg_._2576 or 47770_._30_._peg_._329 or 47770_._30_._peg_._474 or 47770_._30_._peg_._551 or 47770_._30_._peg_._58 or 47770_._30_._peg_._914 or 47770_._30_._peg_._915 or 47770_._30_._peg_._947 or 47770_._30_._peg_._948 or 47770_._30_._peg_._975)

7. Dipeptide transport via ABC system (ala-glu), EC 3.A.1.5.-
   H2O [cytosol] + ATP [cytosol] + ala-L-glu-L [extracellular] -> ADP [cytosol] + Phosphate [cytosol] + H+ [cytosol] + ala-L-glu-L [cytosol]
   Genes: (47770_._30_._peg_._2570 or 47770_._30_._peg_._55) or (47770_._30_._peg_._2572 or 47770_._30_._peg_._57) or (47770_._30_._peg_._2571 or 47770_._30_._peg_._54) or (47770_._30_._peg_._1439 or 47770_._30_._peg_._1869 or 47770_._30_._peg_._1870 or 47770_._30_._peg_._1905 or 47770_._30_._peg_._2575 or 47770_._30_._peg_._2576 or 47770_._30_._peg_._329 or 47770_._30_._peg_._474 or 47770_._30_._peg_._551 or 47770_._30_._peg_._58 or 47770_._30_._peg_._914 or 47770_._30_._peg_._915 or 47770_._30_._peg_._947 or 47770_._30_._peg_._948 or 47770_._30_._peg_._975)

8. salicin transport via PEP:Pyr PTS
   Phosphoenolpyruvate [cytosol] + Salicin [extracellular] <-> Pyruvate [cytosol] + Salicin-6P [cytosol]
   Genes: 47770_._30_._peg_._1220 and 47770_._30_._peg_._1220 and 47770_._30_._peg_._1220 and 47770_._30_._peg_._1483

9. D-glucosamine transport via PEP:Pyr PTS
   Phosphoenolpyruvate [cytosol] + GLUM [extracellular] <-> Pyruvate [cytosol] + D-Glucosamine phosphate [cytosol]
   Genes: 47770_._30_._peg_._1483

10. D-fructose transport via PEP:Pyr PTS
   Phosphoenolpyruvate [cytosol] + D-Fructose [extracellular] <-> Pyruvate [cytosol] + D-fructose-1-phosphate [cytosol]
   Genes: 47770_._30_._peg_._1483 and 47770_._30_._peg_._2050 and 47770_._30_._peg_._2050 and 47770_._30_._peg_._2050

11. mannitol transport via PEP:Pyr PTS
   Phosphoenolpyruvate [cytosol] + D-Mannitol [extracellular] <-> Pyruvate [cytosol] + D-mannitol-1-phosphate [cytosol]
   Genes: (47770_._30_._peg_._1177 or 47770_._30_._peg_._1948) and (47770_._30_._peg_._1177 or 47770_._30_._peg_._1948) and 47770_._30_._peg_._1483 and 47770_._30_._peg_._1947

12. maltose transport via PEP:Pyr PTS
   Phosphoenolpyruvate [cytosol] + Maltose [extracellular] <-> Pyruvate [cytosol] + maltose-6-phosphate [cytosol]
   Genes: 47770_._30_._peg_._1483

13. sucrose transport via PEP:Pyr PTS
   Phosphoenolpyruvate [cytosol] + Sucrose [extracellular] <-> Pyruvate [cytosol] + 6-Phosphosucrose [cytosol]
   Genes: 47770_._30_._peg_._1483 and 47770_._30_._peg_._2250 and 47770_._30_._peg_._2250

14. Galactitol transport via PEP:Pyr PTS
   Phosphoenolpyruvate [cytosol] + Dulcose [extracellular] <-> Pyruvate [cytosol] + Galactitol 1-phosphate [cytosol]
   Genes: 47770_._30_._peg_._1483

15. N-Acetyl-D-glucosamine transport via PEP:Pyr PTS
   Phosphoenolpyruvate [cytosol] + N-Acetyl-D-glucosamine [extracellular] <-> Pyruvate [cytosol] + N-Acetyl-D-glucosamine 6-phosphate [cytosol]
   Genes: 47770_._30_._peg_._1483

16. arbutin transport via PEP:Pyr PTS
   Phosphoenolpyruvate [cytosol] + Ursin [extracellular] <-> Pyruvate [cytosol] + Arbutin-6P [cytosol]
   Genes: 47770_._30_._peg_._1220 and 47770_._30_._peg_._1220 and 47770_._30_._peg_._1220 and 47770_._30_._peg_._1483

17. D-sorbitol transport via PEP:Pyr PTS
   Phosphoenolpyruvate [cytosol] + Sorbitol [extracellular] <-> Pyruvate [cytosol] + Sorbitol 6-phosphate [cytosol]
   Genes: 47770_._30_._peg_._1483

18. D-mannose transport via PEP:Pyr PTS
   Phosphoenolpyruvate [cytosol] + D-Mannose [extracellular] <-> Pyruvate [cytosol] + D-mannose-6-phosphate [cytosol]
   Genes: 47770_._30_._peg_._1186 or (47770_._30_._peg_._1187 and 47770_._30_._peg_._1188 and 47770_._30_._peg_._1188 and 47770_._30_._peg_._1483)

19. D-glucose transport via PEP:Pyr PTS
   D-Glucose [extracellular] + Phosphoenolpyruvate [cytosol] <-> Pyruvate [cytosol] + D-glucose-6-phosphate [cytosol]
   Genes: 47770_._30_._peg_._1483

20. trehalose transport via PEP:Pyr PTS
   Phosphoenolpyruvate [cytosol] + TRHL [extracellular] <-> Pyruvate [cytosol] + Trehalose 6-phosphate [cytosol]
   Genes: 47770_._30_._peg_._1483 and 47770_._30_._peg_._2422 and 47770_._30_._peg_._2422

21. cellobiose transport via PEP:Pyr PTS
   Phosphoenolpyruvate [cytosol] + CELB [extracellular] <-> Pyruvate [cytosol] + cellobiose 6-phoshate [cytosol]
   Genes: 47770_._30_._peg_._1922 or 47770_._30_._peg_._1923 or 47770_._30_._peg_._1924 or 47770_._30_._peg_._2225 or 47770_._30_._peg_._895

22. Cadmium-translocating P-type ATPase, EC 3.6.3.3, 3.6.3.46, 3.A.3.-.-
   H2O [cytosol] + ATP [cytosol] + Cd2+ [cytosol] -> ADP [cytosol] + Phosphate [cytosol] + H+ [cytosol] + Cd2+ [extracellular]
   Genes: 47770_._30_._peg_._2103 or 47770_._30_._peg_._2253

23. ATP phosphohydrolase (glycerol-3-phosphate-importing), EC 3.6.3.20, 7.6.2.j
   H2O [cytosol] + ATP [cytosol] + Glycerol-3-phosphate [extracellular] -> ADP [cytosol] + Phosphate [cytosol] + H+ [cytosol] + Glycerol-3-phosphate [cytosol]
   Genes: 47770_._30_._peg_._2497 or 47770_._30_._peg_._2499

24. H2Ot5
   H2O [cytosol] -> H2O [extracellular]

25. oligopeptide-transporting ATPase, EC 3.6.3.23, 3.A.1.5.-
   H2O [cytosol] + ATP [cytosol] + Cys-Gly [extracellular] -> ADP [cytosol] + Phosphate [cytosol] + H+ [cytosol] + Cys-Gly [cytosol]
   Genes: (47770_._30_._peg_._2570 or 47770_._30_._peg_._55) or (47770_._30_._peg_._2572 or 47770_._30_._peg_._57) or (47770_._30_._peg_._2571 or 47770_._30_._peg_._54) or (47770_._30_._peg_._1439 or 47770_._30_._peg_._1869 or 47770_._30_._peg_._1870 or 47770_._30_._peg_._1905 or 47770_._30_._peg_._2575 or 47770_._30_._peg_._2576 or 47770_._30_._peg_._329 or 47770_._30_._peg_._474 or 47770_._30_._peg_._551 or 47770_._30_._peg_._58 or 47770_._30_._peg_._914 or 47770_._30_._peg_._915 or 47770_._30_._peg_._947 or 47770_._30_._peg_._948 or 47770_._30_._peg_._975)

26. Ammonia transport via diffusion
   NH3 [extracellular] <-> NH3 [cytosol]
   Genes: 47770_._30_._peg_._1933

27. oligopeptide-transporting ATPase, EC 3.6.3.23, 3.A.1.5.-
   H2O [cytosol] + ATP [cytosol] + Gly-Met [extracellular] -> ADP [cytosol] + Phosphate [cytosol] + H+ [cytosol] + Gly-Met [cytosol]
   Genes: (47770_._30_._peg_._2570 or 47770_._30_._peg_._55) or (47770_._30_._peg_._2572 or 47770_._30_._peg_._57) or (47770_._30_._peg_._2571 or 47770_._30_._peg_._54) or (47770_._30_._peg_._1439 or 47770_._30_._peg_._1869 or 47770_._30_._peg_._1870 or 47770_._30_._peg_._1905 or 47770_._30_._peg_._2575 or 47770_._30_._peg_._2576 or 47770_._30_._peg_._329 or 47770_._30_._peg_._474 or 47770_._30_._peg_._551 or 47770_._30_._peg_._58 or 47770_._30_._peg_._914 or 47770_._30_._peg_._915 or 47770_._30_._peg_._947 or 47770_._30_._peg_._948 or 47770_._30_._peg_._975)

28. phosphate-transporting ATPase, EC 3.6.3.27, 3.A.1.7.-, 7.3.2.1
   H2O [cytosol] + ATP [cytosol] + Phosphate [extracellular] <-> ADP [cytosol] + 2 Phosphate [cytosol] + H+ [cytosol]
   Genes: (47770_._30_._peg_._2292 or 47770_._30_._peg_._2293 or 47770_._30_._peg_._981) and (47770_._30_._peg_._2294 or 47770_._30_._peg_._980) and (47770_._30_._peg_._2295 or 47770_._30_._peg_._979) and (47770_._30_._peg_._2296 or 47770_._30_._peg_._978)

29. nonpolar-amino-acid-transporting ATPase, EC 3.6.3.22
   H2O [cytosol] + ATP [cytosol] + L-Methionine [extracellular] -> ADP [cytosol] + Phosphate [cytosol] + L-Methionine [cytosol] + H+ [cytosol]
   Genes: (47770_._30_._peg_._2152 or 47770_._30_._peg_._325) and 47770_._30_._peg_._2154

30. cytochrome oxidase bo3 (ubiquinol-8: 2.5 protons)
   0.5 O2 [cytosol] + 2.5 H+ [cytosol] + Ubiquinol-8 [cytosol] -> H2O [cytosol] + 2.5 H+ [extracellular] + Ubiquinone-8 [cytosol]
   Genes: 47770_._30_._peg_._2456 and 47770_._30_._peg_._2457

31. zinc transport via ABC system, EC 3.A.1.15.-, 7.2.2.s
   H2O [cytosol] + ATP [cytosol] + Zn2+ [extracellular] -> ADP [cytosol] + Phosphate [cytosol] + Zn2+ [cytosol] + H+ [cytosol]
   Genes: 47770_._30_._peg_._2047

32. oligopeptide-transporting ATPase, EC 3.6.3.23, 3.A.1.5.-
   H2O [cytosol] + ATP [cytosol] + ala-L-asp-L [extracellular] -> ADP [cytosol] + Phosphate [cytosol] + H+ [cytosol] + ala-L-asp-L [cytosol]
   Genes: (47770_._30_._peg_._2570 or 47770_._30_._peg_._55) or (47770_._30_._peg_._2572 or 47770_._30_._peg_._57) or (47770_._30_._peg_._2571 or 47770_._30_._peg_._54) or (47770_._30_._peg_._1439 or 47770_._30_._peg_._1869 or 47770_._30_._peg_._1870 or 47770_._30_._peg_._1905 or 47770_._30_._peg_._2575 or 47770_._30_._peg_._2576 or 47770_._30_._peg_._329 or 47770_._30_._peg_._474 or 47770_._30_._peg_._551 or 47770_._30_._peg_._58 or 47770_._30_._peg_._914 or 47770_._30_._peg_._915 or 47770_._30_._peg_._947 or 47770_._30_._peg_._948 or 47770_._30_._peg_._975)

33. Gly-Phe ABC transporters, EC 3.A.1.5.-
   H2O [cytosol] + ATP [cytosol] + Gly-Phe [extracellular] -> ADP [cytosol] + Phosphate [cytosol] + H+ [cytosol] + Gly-Phe [cytosol]
   Genes: (47770_._30_._peg_._2570 or 47770_._30_._peg_._55) or (47770_._30_._peg_._2572 or 47770_._30_._peg_._57) or (47770_._30_._peg_._2571 or 47770_._30_._peg_._54) or (47770_._30_._peg_._1439 or 47770_._30_._peg_._1869 or 47770_._30_._peg_._1870 or 47770_._30_._peg_._1905 or 47770_._30_._peg_._2575 or 47770_._30_._peg_._2576 or 47770_._30_._peg_._329 or 47770_._30_._peg_._474 or 47770_._30_._peg_._551 or 47770_._30_._peg_._58 or 47770_._30_._peg_._914 or 47770_._30_._peg_._915 or 47770_._30_._peg_._947 or 47770_._30_._peg_._948 or 47770_._30_._peg_._975)

34. D-serine transport via proton symport, EC 2.A.3.1.-
   H+ [extracellular] + D-Serine [extracellular] <-> H+ [cytosol] + D-Serine [cytosol]
   Genes: 47770_._30_._peg_._1182 or 47770_._30_._peg_._1973

35. 4-aminobutyrate/glutamate antiport
   L-Glutamate [extracellular] + GABA [cytosol] <-> L-Glutamate [cytosol] + GABA [extracellular]
   Genes: 47770_._30_._peg_._350

36. SERt2, EC 2.A.42.-.-
   L-Serine [extracellular] + H+ [extracellular] <-> L-Serine [cytosol] + H+ [cytosol]
   Genes: 47770_._30_._peg_._1182 or 47770_._30_._peg_._1973

37. D-methionine transport via ABC system, EC 7.4.2.j
   H2O [cytosol] + ATP [cytosol] + D-Methionine [extracellular] -> ADP [cytosol] + Phosphate [cytosol] + H+ [cytosol] + D-Methionine [cytosol]
   Genes: (47770_._30_._peg_._2152 or 47770_._30_._peg_._325) and 47770_._30_._peg_._2154

38. Gly-Cys ABC transporters, EC 3.A.1.5.-
   H2O [cytosol] + ATP [cytosol] + Gly-Cys [extracellular] -> ADP [cytosol] + Phosphate [cytosol] + H+ [cytosol] + Gly-Cys [cytosol]
   Genes: (47770_._30_._peg_._2570 or 47770_._30_._peg_._55) or (47770_._30_._peg_._2572 or 47770_._30_._peg_._57) or (47770_._30_._peg_._2571 or 47770_._30_._peg_._54) or (47770_._30_._peg_._1439 or 47770_._30_._peg_._1869 or 47770_._30_._peg_._1870 or 47770_._30_._peg_._1905 or 47770_._30_._peg_._2575 or 47770_._30_._peg_._2576 or 47770_._30_._peg_._329 or 47770_._30_._peg_._474 or 47770_._30_._peg_._551 or 47770_._30_._peg_._58 or 47770_._30_._peg_._914 or 47770_._30_._peg_._915 or 47770_._30_._peg_._947 or 47770_._30_._peg_._948 or 47770_._30_._peg_._975)

39. Xanthine ion-coupled transport, EC 2.A.40.-.-
   H+ [extracellular] + XAN [extracellular] <-> H+ [cytosol] + XAN [cytosol]
   Genes: 47770_._30_._peg_._2539

40. oligopeptide-transporting ATPase, EC 3.6.3.23, 3.A.1.5.-
   H2O [cytosol] + ATP [cytosol] + Gly-Gln [extracellular] -> ADP [cytosol] + Phosphate [cytosol] + H+ [cytosol] + Gly-Gln [cytosol]
   Genes: (47770_._30_._peg_._2570 or 47770_._30_._peg_._55) or (47770_._30_._peg_._2572 or 47770_._30_._peg_._57) or (47770_._30_._peg_._2571 or 47770_._30_._peg_._54) or (47770_._30_._peg_._1439 or 47770_._30_._peg_._1869 or 47770_._30_._peg_._1870 or 47770_._30_._peg_._1905 or 47770_._30_._peg_._2575 or 47770_._30_._peg_._2576 or 47770_._30_._peg_._329 or 47770_._30_._peg_._474 or 47770_._30_._peg_._551 or 47770_._30_._peg_._58 or 47770_._30_._peg_._914 or 47770_._30_._peg_._915 or 47770_._30_._peg_._947 or 47770_._30_._peg_._948 or 47770_._30_._peg_._975)

41. riboflavin transport in via proton symport
   H+ [extracellular] + Riboflavin [extracellular] <-> H+ [cytosol] + Riboflavin [cytosol]
   Genes: 47770_._30_._peg_._2327

42. ATP phosphohydrolase (disaccharide-importing), EC 3.6.3.18
   H2O [cytosol] + ATP [cytosol] + Amylotriose [extracellular] -> ADP [cytosol] + Phosphate [cytosol] + H+ [cytosol] + Amylotriose [cytosol]
   Genes: 47770_._30_._peg_._2410

43. D-alanine transport via proton symport, EC 2.A.3.1.-
   H+ [extracellular] + D-Alanine [extracellular] <-> H+ [cytosol] + D-Alanine [cytosol]
   Genes: (47770_._30_._peg_._1182 or 47770_._30_._peg_._1973) or (47770_._30_._peg_._1182 or 47770_._30_._peg_._1973)

44. Na+/malate symporter
   L-Malate [extracellular] + Na+ [extracellular] <-> L-Malate [cytosol] + Na+ [cytosol]
   Genes: 47770_._30_._peg_._2160

45. Maltose permease MAL31, EC 2.A.56.-.-
   H+ [extracellular] + L-Malate [extracellular] <-> H+ [cytosol] + L-Malate [cytosol]
   Genes: 47770_._30_._peg_._2160

46. Maltose-ABC transport, EC 3.6.3.18, 3.6.3.19, 3.A.1.1.-
   H2O [cytosol] + ATP [cytosol] + Maltose [extracellular] -> ADP [cytosol] + Phosphate [cytosol] + H+ [cytosol] + Maltose [cytosol]
   Genes: 47770_._30_._peg_._2410

47. Gly-Try ABC transporters, EC 3.A.1.5.-
   H2O [cytosol] + ATP [cytosol] + Gly-Tyr [extracellular] -> ADP [cytosol] + Phosphate [cytosol] + H+ [cytosol] + Gly-Tyr [cytosol]
   Genes: (47770_._30_._peg_._2570 or 47770_._30_._peg_._55) or (47770_._30_._peg_._2572 or 47770_._30_._peg_._57) or (47770_._30_._peg_._2571 or 47770_._30_._peg_._54) or (47770_._30_._peg_._1439 or 47770_._30_._peg_._1869 or 47770_._30_._peg_._1870 or 47770_._30_._peg_._1905 or 47770_._30_._peg_._2575 or 47770_._30_._peg_._2576 or 47770_._30_._peg_._329 or 47770_._30_._peg_._474 or 47770_._30_._peg_._551 or 47770_._30_._peg_._58 or 47770_._30_._peg_._914 or 47770_._30_._peg_._915 or 47770_._30_._peg_._947 or 47770_._30_._peg_._948 or 47770_._30_._peg_._975)

48. ATP phosphohydrolase (ferric-ion-transporting), EC 3.6.3.30, 7.2.2.e
   H2O [cytosol] + ATP [cytosol] + fe3 [extracellular] -> ADP [cytosol] + Phosphate [cytosol] + H+ [cytosol] + fe3 [cytosol]

49. Proton sodium antiport
   H+ [cytosol] + Na+ [extracellular] <-> H+ [extracellular] + Na+ [cytosol]
   Genes: 47770_._30_._peg_._1995 or 47770_._30_._peg_._1995

50. manganese transport in via proton symport, EC 2.A.55.-.-
   Mn2+ [extracellular] + H+ [extracellular] -> Mn2+ [cytosol] + H+ [cytosol]
   Genes: 47770_._30_._peg_._1500

51. cobalt transport in/out via permease (no H+)
   Co2+ [cytosol] <-> Co2+ [extracellular]
   Genes: 47770_._30_._peg_._2502

52. L-methionine S-oxide transport via ABC system
   H2O [cytosol] + ATP [cytosol] + L-Methionine S-oxide [extracellular] -> ADP [cytosol] + Phosphate [cytosol] + H+ [cytosol] + L-Methionine S-oxide [cytosol]
   Genes: (47770_._30_._peg_._2152 or 47770_._30_._peg_._325) and 47770_._30_._peg_._2154

53. Transport of a-ketoglutarate, extracellular, EC 2.A.1.6.-
   2-Oxoglutarate [extracellular] + H+ [extracellular] <-> 2-Oxoglutarate [cytosol] + H+ [cytosol]
   Genes: 47770_._30_._peg_._2160

54. Mercury (Hg+2) ABC transporter
   H2O [cytosol] + ATP [cytosol] + Hg2+ [cytosol] -> ADP [cytosol] + Phosphate [cytosol] + H+ [cytosol] + Hg2+ [extracellular]
   Genes: 47770_._30_._peg_._2103 or 47770_._30_._peg_._2253

55. oligopeptide-transporting ATPase, EC 3.6.3.23, 3.A.1.5.-
   H2O [cytosol] + ATP [cytosol] + Ala-Leu [extracellular] -> ADP [cytosol] + Phosphate [cytosol] + H+ [cytosol] + Ala-Leu [cytosol]
   Genes: (47770_._30_._peg_._2570 or 47770_._30_._peg_._55) or (47770_._30_._peg_._2572 or 47770_._30_._peg_._57) or (47770_._30_._peg_._2571 or 47770_._30_._peg_._54) or (47770_._30_._peg_._1439 or 47770_._30_._peg_._1869 or 47770_._30_._peg_._1870 or 47770_._30_._peg_._1905 or 47770_._30_._peg_._2575 or 47770_._30_._peg_._2576 or 47770_._30_._peg_._329 or 47770_._30_._peg_._474 or 47770_._30_._peg_._551 or 47770_._30_._peg_._58 or 47770_._30_._peg_._914 or 47770_._30_._peg_._915 or 47770_._30_._peg_._947 or 47770_._30_._peg_._948 or 47770_._30_._peg_._975)

56. oligopeptide-transporting ATPase, EC 3.6.3.23
   H2O [cytosol] + ATP [cytosol] + gly-asp-L [extracellular] -> ADP [cytosol] + Phosphate [cytosol] + H+ [cytosol] + gly-asp-L [cytosol]
   Genes: (47770_._30_._peg_._2570 or 47770_._30_._peg_._55) or (47770_._30_._peg_._2572 or 47770_._30_._peg_._57) or (47770_._30_._peg_._2571 or 47770_._30_._peg_._54) or (47770_._30_._peg_._1439 or 47770_._30_._peg_._1869 or 47770_._30_._peg_._1870 or 47770_._30_._peg_._1905 or 47770_._30_._peg_._2575 or 47770_._30_._peg_._2576 or 47770_._30_._peg_._329 or 47770_._30_._peg_._474 or 47770_._30_._peg_._551 or 47770_._30_._peg_._58 or 47770_._30_._peg_._914 or 47770_._30_._peg_._915 or 47770_._30_._peg_._947 or 47770_._30_._peg_._948 or 47770_._30_._peg_._975)

57. cytochrome oxidase bd (menaquinol-8: 2 protons)
   0.5 O2 [cytosol] + 2 H+ [cytosol] + Menaquinol 8 [cytosol] -> H2O [cytosol] + 2 H+ [extracellular] + Menaquinone 8 [cytosol]
   Genes: 47770_._30_._peg_._2457 or 47770_._30_._peg_._2456

58. Hypoxanthine ion-coupled transport
   H+ [extracellular] + HYXN [extracellular] <-> H+ [cytosol] + HYXN [cytosol]
   Genes: 47770_._30_._peg_._1035 or 47770_._30_._peg_._1100

59. Dipeptide transport via ABC system (gly-pro-L), EC 3.A.1.5.-
   H2O [cytosol] + ATP [cytosol] + gly-pro-L [extracellular] -> ADP [cytosol] + Phosphate [cytosol] + H+ [cytosol] + gly-pro-L [cytosol]
   Genes: (47770_._30_._peg_._2570 or 47770_._30_._peg_._55) or (47770_._30_._peg_._2572 or 47770_._30_._peg_._57) or (47770_._30_._peg_._2571 or 47770_._30_._peg_._54) or (47770_._30_._peg_._1439 or 47770_._30_._peg_._1869 or 47770_._30_._peg_._1870 or 47770_._30_._peg_._1905 or 47770_._30_._peg_._2575 or 47770_._30_._peg_._2576 or 47770_._30_._peg_._329 or 47770_._30_._peg_._474 or 47770_._30_._peg_._551 or 47770_._30_._peg_._58 or 47770_._30_._peg_._914 or 47770_._30_._peg_._915 or 47770_._30_._peg_._947 or 47770_._30_._peg_._948 or 47770_._30_._peg_._975)

60. maltohexaose transport via ABC system
   H2O [cytosol] + ATP [cytosol] + Maltohexaose [extracellular] -> ADP [cytosol] + Phosphate [cytosol] + H+ [cytosol] + Maltohexaose [cytosol]
   Genes: 47770_._30_._peg_._2410

61. Gly-Leu ABC transporters, EC 3.A.1.5.-
   H2O [cytosol] + ATP [cytosol] + Gly-Leu [extracellular] -> ADP [cytosol] + Phosphate [cytosol] + H+ [cytosol] + Gly-Leu [cytosol]
   Genes: (47770_._30_._peg_._2570 or 47770_._30_._peg_._55) or (47770_._30_._peg_._2572 or 47770_._30_._peg_._57) or (47770_._30_._peg_._2571 or 47770_._30_._peg_._54) or (47770_._30_._peg_._1439 or 47770_._30_._peg_._1869 or 47770_._30_._peg_._1870 or 47770_._30_._peg_._1905 or 47770_._30_._peg_._2575 or 47770_._30_._peg_._2576 or 47770_._30_._peg_._329 or 47770_._30_._peg_._474 or 47770_._30_._peg_._551 or 47770_._30_._peg_._58 or 47770_._30_._peg_._914 or 47770_._30_._peg_._915 or 47770_._30_._peg_._947 or 47770_._30_._peg_._948 or 47770_._30_._peg_._975)

62. O2 transport via diffusion
   O2 [extracellular] <-> O2 [cytosol]

63. Dipeptide transport via ABC system (gly-glu)
   H2O [cytosol] + ATP [cytosol] + gly-glu-L [extracellular] -> ADP [cytosol] + Phosphate [cytosol] + H+ [cytosol] + gly-glu-L [cytosol]
   Genes: (47770_._30_._peg_._2570 or 47770_._30_._peg_._55) or (47770_._30_._peg_._2572 or 47770_._30_._peg_._57) or (47770_._30_._peg_._2571 or 47770_._30_._peg_._54) or (47770_._30_._peg_._1439 or 47770_._30_._peg_._1869 or 47770_._30_._peg_._1870 or 47770_._30_._peg_._1905 or 47770_._30_._peg_._2575 or 47770_._30_._peg_._2576 or 47770_._30_._peg_._329 or 47770_._30_._peg_._474 or 47770_._30_._peg_._551 or 47770_._30_._peg_._58 or 47770_._30_._peg_._914 or 47770_._30_._peg_._915 or 47770_._30_._peg_._947 or 47770_._30_._peg_._948 or 47770_._30_._peg_._975)

64. oligopeptide-transporting ATPase, EC 3.6.3.23, 3.A.1.5.-
   H2O [cytosol] + ATP [cytosol] + Ala-Gln [extracellular] -> ADP [cytosol] + Phosphate [cytosol] + H+ [cytosol] + Ala-Gln [cytosol]
   Genes: (47770_._30_._peg_._2570 or 47770_._30_._peg_._55) or (47770_._30_._peg_._2572 or 47770_._30_._peg_._57) or (47770_._30_._peg_._2571 or 47770_._30_._peg_._54) or (47770_._30_._peg_._1439 or 47770_._30_._peg_._1869 or 47770_._30_._peg_._1870 or 47770_._30_._peg_._1905 or 47770_._30_._peg_._2575 or 47770_._30_._peg_._2576 or 47770_._30_._peg_._329 or 47770_._30_._peg_._474 or 47770_._30_._peg_._551 or 47770_._30_._peg_._58 or 47770_._30_._peg_._914 or 47770_._30_._peg_._915 or 47770_._30_._peg_._947 or 47770_._30_._peg_._948 or 47770_._30_._peg_._975)

65. Uracil permease, EC 2.A.40.-.-
   H+ [extracellular] + Uracil [extracellular] <-> H+ [cytosol] + Uracil [cytosol]
   Genes: 47770_._30_._peg_._884

66. ATP phosphohydrolase (polar-amino-acid-importing), EC 3.6.3.21, 7.4.2.1
   H2O [cytosol] + ATP [cytosol] + L-Glutamine [extracellular] -> ADP [cytosol] + Phosphate [cytosol] + L-Glutamine [cytosol] + H+ [cytosol]
   Genes: 47770_._30_._peg_._1408

67. Dipeptide transport via ABC system (met-ala), EC 3.A.1.5.-
   H2O [cytosol] + ATP [cytosol] + met-L-ala-L [extracellular] -> ADP [cytosol] + Phosphate [cytosol] + H+ [cytosol] + met-L-ala-L [cytosol]
   Genes: (47770_._30_._peg_._2570 or 47770_._30_._peg_._55) or (47770_._30_._peg_._2572 or 47770_._30_._peg_._57) or (47770_._30_._peg_._2571 or 47770_._30_._peg_._54) or (47770_._30_._peg_._1439 or 47770_._30_._peg_._1869 or 47770_._30_._peg_._1870 or 47770_._30_._peg_._1905 or 47770_._30_._peg_._2575 or 47770_._30_._peg_._2576 or 47770_._30_._peg_._329 or 47770_._30_._peg_._474 or 47770_._30_._peg_._551 or 47770_._30_._peg_._58 or 47770_._30_._peg_._914 or 47770_._30_._peg_._915 or 47770_._30_._peg_._947 or 47770_._30_._peg_._948 or 47770_._30_._peg_._975)

68. Dipeptide transport via ABC system (gly-asn), EC 3.A.1.5.-
   H2O [cytosol] + ATP [cytosol] + gly-asn-L [extracellular] -> ADP [cytosol] + Phosphate [cytosol] + H+ [cytosol] + gly-asn-L [cytosol]
   Genes: (47770_._30_._peg_._2570 or 47770_._30_._peg_._55) or (47770_._30_._peg_._2572 or 47770_._30_._peg_._57) or (47770_._30_._peg_._2571 or 47770_._30_._peg_._54) or (47770_._30_._peg_._1439 or 47770_._30_._peg_._1869 or 47770_._30_._peg_._1870 or 47770_._30_._peg_._1905 or 47770_._30_._peg_._2575 or 47770_._30_._peg_._2576 or 47770_._30_._peg_._329 or 47770_._30_._peg_._474 or 47770_._30_._peg_._551 or 47770_._30_._peg_._58 or 47770_._30_._peg_._914 or 47770_._30_._peg_._915 or 47770_._30_._peg_._947 or 47770_._30_._peg_._948 or 47770_._30_._peg_._975)

69. Potassium uptake, EC 1.A.1.-.-
   K+ [extracellular] <-> K+ [cytosol]
   Genes: 47770_._30_._peg_._1254

70. oligopeptide-transporting ATPase, EC 3.6.3.23, 3.A.1.5.-
   H2O [cytosol] + ATP [cytosol] + Ala-His [extracellular] -> ADP [cytosol] + Phosphate [cytosol] + H+ [cytosol] + Ala-His [cytosol]
   Genes: (47770_._30_._peg_._2570 or 47770_._30_._peg_._55) or (47770_._30_._peg_._2572 or 47770_._30_._peg_._57) or (47770_._30_._peg_._2571 or 47770_._30_._peg_._54) or (47770_._30_._peg_._1439 or 47770_._30_._peg_._1869 or 47770_._30_._peg_._1870 or 47770_._30_._peg_._1905 or 47770_._30_._peg_._2575 or 47770_._30_._peg_._2576 or 47770_._30_._peg_._329 or 47770_._30_._peg_._474 or 47770_._30_._peg_._551 or 47770_._30_._peg_._58 or 47770_._30_._peg_._914 or 47770_._30_._peg_._915 or 47770_._30_._peg_._947 or 47770_._30_._peg_._948 or 47770_._30_._peg_._975)

71. thiamine transport via ABC system, EC 7.6.2.p
   H2O [cytosol] + ATP [cytosol] + Thiamin [extracellular] -> ADP [cytosol] + Phosphate [cytosol] + H+ [cytosol] + Thiamin [cytosol]
   Genes: 47770_._30_._peg_._854 and 47770_._30_._peg_._855

72. CO2 transporter via diffusion
   CO2 [extracellular] <-> CO2 [cytosol]

73. CoA transporter
   CoA [extracellular] -> CoA [cytosol]

74. sulfate transport in via proton symport, EC 2.A.53.-.-
   Sulfate [extracellular] + H+ [extracellular] -> Sulfate [cytosol] + H+ [cytosol]

75. L-tryptophan transport in via proton symport, EC 2.A.3.1.-
   L-Tryptophan [extracellular] + H+ [extracellular] -> L-Tryptophan [cytosol] + H+ [cytosol]

76. folate transport via proton simport
   H+ [extracellular] + Folate [extracellular] -> H+ [cytosol] + Folate [cytosol]

77. Guanosine ion-coupled transport
   H+ [extracellular] + Guanosine [extracellular] -> H+ [cytosol] + Guanosine [cytosol]

78. Cobinamide transport via ABC system, EC 7.6.2.g
   H2O [cytosol] + ATP [cytosol] + Cobinamide [extracellular] -> ADP [cytosol] + Phosphate [cytosol] + H+ [cytosol] + Cobinamide [cytosol]

79. NADP transporter
   NADP [extracellular] -> NADP [cytosol]

80. chlorideion transport out via diffusion
   Cl- [extracellular] -> Cl- [cytosol]

81. L-valine transport in via proton symport
   H+ [extracellular] + L-Valine [extracellular] -> H+ [cytosol] + L-Valine [cytosol]

82. L-lysine reversible transport via proton symport
   L-Lysine [extracellular] + H+ [extracellular] -> L-Lysine [cytosol] + H+ [cytosol]

83. Octadecanoate transport via proton symport
   H+ [extracellular] + ocdca [extracellular] -> H+ [cytosol] + ocdca [cytosol]

84. ARGt2
   L-Arginine [extracellular] + H+ [extracellular] -> L-Arginine [cytosol] + H+ [cytosol]

85. ATP-dependent permease AUS1
   Lanosterol [extracellular] -> Lanosterol [cytosol]

86. M-diaminopimelic acid ABC transport, EC 7.4.2.-
   H2O [cytosol] + ATP [cytosol] + meso-2,6-Diaminopimelate [extracellular] -> ADP [cytosol] + Phosphate [cytosol] + H+ [cytosol] + meso-2,6-Diaminopimelate [cytosol]

87. calcium transport in/out via proton antiporter, EC 2.A.19.-.-
   Ca2+ [extracellular] + H+ [cytosol] -> Ca2+ [cytosol] + H+ [extracellular]

88. Heme transport via ABC system
   H2O [cytosol] + ATP [cytosol] + Heme [extracellular] -> ADP [cytosol] + Phosphate [cytosol] + Heme [cytosol] + H+ [cytosol]

89. Dephospho-CoA transporter
   2 H+ [extracellular] + Dephospho-CoA [extracellular] -> 2 H+ [cytosol] + Dephospho-CoA [cytosol]

90. Branched chain amino acid:H+ symporter (Isoleucine)
   H+ [extracellular] + L-Isoleucine [extracellular] -> H+ [cytosol] + L-Isoleucine [cytosol]

91. Transport of putrescine, extracellular
   H+ [extracellular] + Putrescine [extracellular] -> H+ [cytosol] + Putrescine [cytosol]

92. spermidine transport via ABC system, EC 3.6.3.31
   H2O [cytosol] + ATP [cytosol] + Spermidine [extracellular] -> ADP [cytosol] + Phosphate [cytosol] + H+ [cytosol] + Spermidine [cytosol]

93. Menaquinone transport
   Menaquinone 7 [extracellular] -> Menaquinone 7 [cytosol]

94. Copper transport via ABC system
   H2O [cytosol] + ATP [cytosol] + Cu2+ [extracellular] -> ADP [cytosol] + Phosphate [cytosol] + Cu2+ [cytosol] + H+ [cytosol]
   Genes: 47770_._30_._peg_._2103 or 47770_._30_._peg_._2253

95. Copper-transporting ATPase, EC 3.6.3.-, 3.6.3.4, 3.A.3.-.-
   H2O [cytosol] + ATP [cytosol] + Cu2+ [cytosol] -> ADP [cytosol] + Phosphate [cytosol] + Cu2+ [extracellular] + H+ [cytosol]
   Genes: 47770_._30_._peg_._2103 or 47770_._30_._peg_._2253

96. Mg2+-importing ATPase, EC 3.6.3.2, 7.2.2.m
   H2O [cytosol] + ATP [cytosol] + Mg [extracellular] -> ADP [cytosol] + Phosphate [cytosol] + H+ [cytosol] + Mg [cytosol]

97. magnesium transport in/out via permease (no H+), EC 1.A.35.-.-
   Mg [cytosol] <-> Mg [extracellular]
   Genes: 47770_._30_._peg_._2502

Genes: 47770_._30_._peg_._2457, 47770_._30_._peg_._2152, 47770_._30_._peg_._325, 47770_._30_._peg_._2154, 47770_._30_._peg_._2103, 47770_._30_._peg_._2253, 47770_._30_._peg_._1182, 47770_._30_._peg_._1973, 47770_._30_._peg_._2570, 47770_._30_._peg_._55, 47770_._30_._peg_._2572, 47770_._30_._peg_._57, 47770_._30_._peg_._2571, 47770_._30_._peg_._54, 47770_._30_._peg_._1439, 47770_._30_._peg_._1869, 47770_._30_._peg_._1870, 47770_._30_._peg_._1905, 47770_._30_._peg_._2575, 47770_._30_._peg_._2576, 47770_._30_._peg_._329, 47770_._30_._peg_._474, 47770_._30_._peg_._551, 47770_._30_._peg_._58, 47770_._30_._peg_._914, 47770_._30_._peg_._915, 47770_._30_._peg_._947, 47770_._30_._peg_._948, 47770_._30_._peg_._975, 47770_._30_._peg_._1220, 47770_._30_._peg_._1483, 47770_._30_._peg_._2050, 47770_._30_._peg_._2497, 47770_._30_._peg_._2499, 47770_._30_._peg_._1177, 47770_._30_._peg_._1948, 47770_._30_._peg_._1947, 47770_._30_._peg_._1933, 47770_._30_._peg_._2292, 47770_._30_._peg_._2293, 47770_._30_._peg_._981, 47770_._30_._peg_._2294, 47770_._30_._peg_._980, 47770_._30_._peg_._2295, 47770_._30_._peg_._979, 47770_._30_._peg_._2296, 47770_._30_._peg_._978, 47770_._30_._peg_._2456, 47770_._30_._peg_._2047, 47770_._30_._peg_._2250, 47770_._30_._peg_._350, 47770_._30_._peg_._2539, 47770_._30_._peg_._2327, 47770_._30_._peg_._2410, 47770_._30_._peg_._2160, 47770_._30_._peg_._1186, 47770_._30_._peg_._1187, 47770_._30_._peg_._1188, 47770_._30_._peg_._1995, 47770_._30_._peg_._1500, 47770_._30_._peg_._2502, 47770_._30_._peg_._2422, 47770_._30_._peg_._1035, 47770_._30_._peg_._1100, 47770_._30_._peg_._884, 47770_._30_._peg_._1408, 47770_._30_._peg_._1254, 47770_._30_._peg_._854, 47770_._30_._peg_._855, 47770_._30_._peg_._1922, 47770_._30_._peg_._1923, 47770_._30_._peg_._1924, 47770_._30_._peg_._2225, 47770_._30_._peg_._895

Subsystem: Transport